Ascorbate and aldarate metabolism in Homo sapiens
Subsystem of ecModel_batch (SysBioChalmers/EnzymeConstrained_humanModels), a genome-scale metabolic model of Homo sapiens. It holds 7 reactions and 5 genes.

reaction | equation | compartment | EC | gene rule | PMID
HMR_6396 | dehydroascorbic acid + NADPH -> ascorbate + NADP+ | cytosol | - | GLRX2 or GLRX | -
(arm) | D-glucurono-6,3-lactone + 2 H2O + NAD+ -> pmet_HMR_8349 | cytosol | - | ALDH3A2 or ALDH1B1 or ALDH9A1 | -
(No1) | 7.9365e-05 prot_P51648 [extracellular] + pmet_HMR_8349 [cytosol] -> D-glucarate [cytosol] + 3 H+ [cytosol] + NADH [cytosol] | several | - | ALDH3A2 | -
(No2) | 7.9365e-05 prot_P30837 [extracellular] + pmet_HMR_8349 [cytosol] -> D-glucarate [cytosol] + 3 H+ [cytosol] + NADH [cytosol] | several | - | ALDH1B1 | -
(No3) | 7.9365e-05 prot_P49189 [extracellular] + pmet_HMR_8349 [cytosol] -> D-glucarate [cytosol] + 3 H+ [cytosol] + NADH [cytosol] | several | - | ALDH9A1 | -
HMR_8345 | D-glucurono-6,3-lactone + H2O -> glucuronate + H+ | endoplasmic reticulum | - | - | -
(reversible) | glucuronate + H+ -> D-glucurono-6,3-lactone + H2O | endoplasmic reticulum | - | - | -